DP (cumbof/muODE): sedoheptulose bisphosphate bypass
Organism: an organism or community that the file does not name
5 reactions and 2 genes.

1. D-fructose-1,6-bisphosphate D-glyceraldehyde-3-phosphate-lyase (glycerone-phosphate-forming), EC 4.1.2.13
   D-fructose-1,6-bisphosphate <=> Glycerone-phosphate + Glyceraldehyde3-phosphate  (cytosol)
   Genes: DS996359_1_85

2. Sedoheptulose 1,7-bisphosphate D-glyceraldehyde-3-phosphate-lyase, EC 4.1.2.13
   Sedoheptulose 1,7-bisphosphate <=> Glycerone-phosphate + D-Erythrose4-phosphate  (cytosol)
   Genes: DS996359_1_85

3. D-Fructose 1-phosphate D-glyceraldehyde-3-phosphate-lyase, EC 4.1.2.13
   D-fructose-1-phosphate <=> Glycerone-phosphate + D-Glyceraldehyde  (cytosol)
   Genes: DS996359_1_85

4. beta-D-fructose-1,6-bisphosphate D-glyceraldehyde-3-phosphate-lyase (glycerone-phosphate-forming), EC 4.1.2.13
   1,6-di-O-phosphonato-beta-D-fructofuranose <=> Glycerone-phosphate + Glyceraldehyde3-phosphate  (cytosol)
   Genes: DS996359_1_85

5. ATP:Sedoheptulose 7-phosphate 1-phosphotransferase, EC 2.7.1.11
   ATP + Sedoheptulose7-phosphate => H+ + ADP + Sedoheptulose 1,7-bisphosphate  (cytosol)
   Genes: DS996354_1_58